bin_41 (hariszaf/microbetag): Cofactor and Prosthetic Group Metabolism
Organism: an organism or community that the file does not name
11 reactions and 8 genes.
The model file names no subsystems; reactions are grouped by the subsystem or pathway that their identifiers have in BiGG, VMH, KEGG or MetaCyc, so a group may be only a fragment of its pathway.

1. ATP:GTP 3'-diphosphotransferase (GTPDPK_1), EC 2.7.6.5
   ATP + GTP -> AMP + Guanosine 3'-diphosphate 5'-triphosphate + H+  (cytosol)
   Genes: bin_41_peg_4194

2. Nucleotide phosphatase (NP1_1)
   Nicotinate D-ribonucleoside + Phosphate <-> Nicotinate + Alpha-D-Ribose 1-phosphate + H+  (cytosol)

3. Pyridoxal kinase (PYDXK_1)
   ATP + Pyridoxal -> ADP + Pyridoxal 5'-phosphate + H+  (cytosol)

4. Staphyloferrin A Mediated Iron Acquisition (SMIA1)
   Fe2+ + Staphyloferrin A <-> Iron bound extracellular staphyloferrin A  (extracellular space)
   Genes: bin_41_peg_4670

5. Staphyloferrin B Mediated Iron Acquisition (SMIB1)
   Fe2+ + Staphyloferrin B <-> Iron bound extracellular staphyloferrin B  (extracellular space)
   Genes: bin_41_peg_4670

6. Hydrogen peroxide reductase (thioredoxin) (THIORDXi), EC 1.11.1.15, 1.11.1.16
   Hydrogen peroxide + Reduced thioredoxin -> 2 H2O + Oxidized thioredoxin  (cytosol)
   Genes: bin_41_peg_4220 or bin_41_peg_6916 or (bin_41_peg_4220 and bin_41_peg_6916)

7. Glycine-cleavage complex (GCCa_1)
   GcvH N6-(lipoyl)lysine + Glycine + H+ -> CO2 + S-Aminomethyldihydrolipoylprotein (gcvH)  (cytosol)
   Genes: bin_41_peg_2596 and bin_41_peg_2599

8. Glycine cleavage complex (GCCb_1)
   S-Aminomethyldihydrolipoylprotein (gcvH) + 5,6,7,8-Tetrahydrofolate -> Dihydrolipolprotein (gcvH) + 5,10-Methylenetetrahydrofolate + Ammonium  (cytosol)
   Genes: bin_41_peg_2596

9. Glycine-cleavage complex (GCCc_1)
   Dihydrolipolprotein (gcvH) + NAD+ <-> GcvH N6-(lipoyl)lysine + H+ + NADH  (cytosol)
   Genes: bin_41_peg_2586 and bin_41_peg_2596

10. GcvH-L complex ADP ribosylation (GCVHADPr)
   N-Lipoyl gcvh-L protein + NAD+ -> N-Lipoyl ADP-ribose gcvh-L protein + Nicotinamide  (cytosol)

11. GcvH-L complex reverse ADP ribosylation (GCVHRADPr)
   N-Lipoyl ADP-ribose gcvh-L protein + H2O -> ADPribose + N-Lipoyl gcvh-L protein + H+  (cytosol)
   Genes: bin_41_peg_4462

Genes: bin_41_peg_2596, bin_41_peg_2599, bin_41_peg_2586, bin_41_peg_4462, bin_41_peg_4194, bin_41_peg_4670, bin_41_peg_4220, bin_41_peg_6916